Pyruvate metabolism in Synechocystis sp. PCC 6803
Subsystem of ModelinRefCondition (SystemsBioinformatics/cbmpy), a genome-scale metabolic model of Synechocystis sp. PCC 6803. It holds 15 reactions and 24 genes.

1. UDPglucose 4-epimerase, EC 5.1.3.2
   UDPglucose ⇌ UDPgalactose  (cytosol)
   Genes: sll0244 or slr1067 or slr1078

2. methylglyoxal synthase, EC 4.2.3.3
   Dihydroxyacetone phosphate → Phosphate + Methylglyoxal  (cytosol)
   Genes: sll0036

3. lactoylglutathione lyase, EC 4.4.1.5
   Reduced glutathione + Methylglyoxal ⇌ (R)-S-Lactoylglutathione  (cytosol)
   Genes: slr0381

4. D-Lactaldehyde_NAD+ oxidoreductase (glutathione-formylating), EC 1.1.1.284
   NAD+ + Reduced glutathione + D-Lactaldehyde ⇌ H+ + NADH + (R)-S-Lactoylglutathione  (cytosol)
   Genes: sll0990

5. hydroxyacylglutathione hydrolase, EC 3.1.2.6
   H2O + (R)-S-Lactoylglutathione → H+ + Reduced glutathione + D-Lactate  (cytosol)
   Genes: (sll1019) or (slr1259)

6. D-lactate dehydrogenase, EC 1.1.1.28
   NAD+ + D-Lactate ⇌ H+ + NADH + Pyruvate  (cytosol)
   Genes: slr1556

7. pyruvate dehydrogenase, EC 1.2.4.1, 1.8.1.4, 2.3.1.12
   NAD+ + CoA + Pyruvate → NADH + CO2 + Acetyl-CoA  (cytosol)
   Genes: sll1721 and sll1841 and slr1096

8. acetyl-CoA carboxylase, reversible reaction, EC 6.4.1.2
   ATP + Acetyl-CoA + Bicarbonate ⇌ ADP + H+ + Malonyl-CoA + Phosphate  (cytosol)
   Genes: sll0728 and slr0435 and sll0053 and sll0336

9. phosphotransacetylase, EC 2.3.1.8
   Acetyl-CoA + Phosphate ⇌ CoA + Acetyl phosphate  (cytosol)
   Genes: slr2132

10. acetate kinase, EC 6.2.1.1
   ATP + Acetate ⇌ ADP + Acetyl phosphate  (cytosol)
   Genes: sll1299

11. 2-isopropylmalate synthase, EC 4.1.3.12
   H2O + Acetyl-CoA + 3-Methyl-2-oxobutanoate → H+ + CoA + 3-Carboxy-3-hydroxy-4-methylpentanoate  (cytosol)
   Genes: (sll1564) or (slr0186)

12. phosphoenolpyruvate synthase, EC 2.7.9.2
   ATP + H2O + Pyruvate → 2 H+ + Phosphate + AMP + Phosphoenolpyruvate  (cytosol)
   Genes: slr0301

13. phosphoenolpyruvate carboxylase, EC 4.1.1.31
   CO2 + H2O + Phosphoenolpyruvate → H+ + Phosphate + Oxaloacetate  (cytosol)
   Genes: sll0920

14. Pyruvate-ferredoxin oxidoreductase, EC 1.2.7.1
   CoA + Pyruvate + 2 Oxidized ferredoxin → H+ + CO2 + Acetyl-CoA + 2 Reduced ferredoxin  (cytosol)
   Genes: sll0741

15. malic enzyme (NAD), EC 1.1.1.38
   NADP+ + L-Malate → CO2 + NADPH + Pyruvate  (cytosol)
   Genes: slr0721

Genes: sll1721, sll1841, slr1096, sll0990, sll0244, slr1067, slr1078, sll0728, slr0435, sll0053, sll0336, slr2132, slr0381, slr1556, sll1019, slr1259, slr0301, sll0920, sll0036, sll1299, slr0721, sll1564, slr0186, sll0741